Metabolic pathways - Rhizobium acidisoli (part 4 of 9)
KEGG pathway rad01100
Organism: Rhizobium acidisoli (Prokaryotes > Bacteria > Alphaproteobacteria > Rhizobium)
Derived from the reference map by orthology, which does not show that the pathway is active here.

## Heme biosynthesis, plants and bacteria, glutamate => heme (module M00121, partly present)
Step 3: (S)-4-Amino-5-oxopentanoate <=> 5-Aminolevulinate. 5-Aminolevulinate <=> (S)-4-Amino-5-oxopentanoate (R02272, EC 5.4.3.8). Catalysed by glutamate-1-semialdehyde 2,1-aminomutase: CO657_32825.
Step 4: 5-Aminolevulinate <=> Porphobilinogen. 2 5-Aminolevulinate <=> Porphobilinogen + 2 H2O (R00036, EC 4.2.1.24). Catalysed by porphobilinogen synthase: hemB (CO657_05915).
Step 5: Porphobilinogen <=> Hydroxymethylbilane. 4 Porphobilinogen + H2O <=> Hydroxymethylbilane + 4 Ammonia (R00084, EC 2.5.1.61). Catalysed by hydroxymethylbilane synthase: CO657_18935.
Step 6: Hydroxymethylbilane <=> Uroporphyrinogen III. Hydroxymethylbilane <=> Uroporphyrinogen III + H2O (R03165, EC 4.2.1.75). Catalysed by uroporphyrinogen-III synthase: CO657_18940.
Step 7: Uroporphyrinogen III <=> Coproporphyrinogen III. Uroporphyrinogen III <=> Coproporphyrinogen III + 4 CO2 (R03197, EC 4.1.1.37). Catalysed by uroporphyrinogen decarboxylase: CO657_20225.
Step 8: Coproporphyrinogen III <=> Protoporphyrinogen IX. Coproporphyrinogen III + Oxygen <=> Protoporphyrinogen IX + 2 CO2 + 2 H2O (R03220, EC 1.3.3.3). Catalysed by coproporphyrinogen III oxidase: CO657_14245. Alternatively: Coproporphyrinogen III + 2 S-Adenosyl-L-methionine <=> Protoporphyrinogen IX + 2 CO2 + 2 L-Methionine + 2 5'-Deoxyadenosine (R06895, EC 1.3.98.3). Catalysed by oxygen-independent coproporphyrinogen III oxidase: hemN (CO657_22410), hemN (CO657_25335), hemN (CO657_25535).
Step 9: Protoporphyrinogen IX <=> Protoporphyrin. Protoporphyrinogen IX + 3 Acceptor <=> Protoporphyrin + 3 Reduced acceptor (R12605, EC 1.3.99.-). Catalysed by protoporphyrinogen IX oxidase: hemJ (CO657_20220).
Step 10: Protoporphyrin <=> Heme. Protoporphyrin + Fe2+ <=> Heme + 2 H+ (R00310, EC 4.98.1.1). Catalysed by protoporphyrin/coproporphyrin ferrochelatase: CO657_17000.

## Cobalamin biosynthesis, aerobic, uroporphyrinogen III => precorrin 2 => cobyrinate a,c-diamide (module M00925, partly present)
Step 1: Uroporphyrinogen III <=> Precorrin 2. 2 S-Adenosyl-L-methionine + Uroporphyrinogen III <=> 2 S-Adenosyl-L-homocysteine + Precorrin 2 (R03194, EC 2.1.1.107). Catalysed by uroporphyrin-III C-methyltransferase / precorrin-2 dehydrogenase / sirohydrochlorin ferrochelatase: cobA (CO657_08300); uroporphyrin-III C-methyltransferase: cobA (CO657_10855).
Step 2: Precorrin 2 <=> Precorrin 3A. S-Adenosyl-L-methionine + Precorrin 2 <=> S-Adenosyl-L-homocysteine + Precorrin 3A + H+ (R03948, EC 2.1.1.130). Catalysed by precorrin-2/cobalt-factor-2 C20-methyltransferase: CO657_32040.
Step 3: Precorrin 3A <=> Precorrin 3B. Precorrin 3A + Oxygen + NADH + H+ <=> Precorrin 3B + NAD+ + H2O (R05217, EC 1.14.13.83). Catalysed by precorrin-3B synthase: cobG (CO657_32030).
Step 4: Precorrin 3B <=> Precorrin 4. S-Adenosyl-L-methionine + Precorrin 3B <=> S-Adenosyl-L-homocysteine + Precorrin 4 (R05180, EC 2.1.1.131). Catalysed by precorrin-3B C17-methyltransferase / cobalt-factor III methyltransferase: CO657_32045.
Step 5: Precorrin 4 <=> Precorrin 5. S-Adenosyl-L-methionine + Precorrin 4 <=> S-Adenosyl-L-homocysteine + Precorrin 5 (R05181, EC 2.1.1.133). Catalysed by precorrin-4/cobalt-precorrin-4 C11-methyltransferase: cobM (CO657_32060).
Step 6: Precorrin 5 <=> Precorrin 6X. Precorrin 6X + Acetate + S-Adenosyl-L-homocysteine <=> Precorrin 5 + S-Adenosyl-L-methionine + H2O (R05219, EC 2.1.1.152). Catalysed by precorrin-6A synthase: CO657_32025.
Step 7: Precorrin 6X <=> Precorrin 6Y. Reaction R05150. No gene is listed for this step.
Step 8: Precorrin 6Y <=> Precorrin 8X. 2 S-Adenosyl-L-methionine + Precorrin 6Y <=> 2 S-Adenosyl-L-homocysteine + Precorrin 8X + CO2 (R05149, EC 2.1.1.132). Catalysed by precorrin-6B C5,15-methyltransferase / cobalt-precorrin-6B C5,C15-methyltransferase: CO657_32055.
Step 9: Precorrin 8X <=> Hydrogenobyrinate (R05177, EC 5.4.99.61). Catalysed by precorrin-8X/cobalt-precorrin-8 methylmutase: CO657_32035.
Step 10: Hydrogenobyrinate <=> Hydrogenobyrinate a,c diamide. Hydrogenobyrinate + 2 L-Glutamine + 2 ATP + 2 H2O <=> Hydrogenobyrinate a,c diamide + 2 Orthophosphate + 2 L-Glutamate + 2 ADP (R05224, EC 6.3.5.9). Catalysed by cobyrinic acid a,c-diamide synthase: CO657_10850.
Step 11: Hydrogenobyrinate a,c diamide <=> Cob(II)yrinate a,c diamide. Hydrogenobyrinate a,c diamide + Cobalt ion + ATP + H2O <=> Cob(II)yrinate a,c diamide + Orthophosphate + ADP + H+ (R05227, EC 6.6.1.2). Catalysed by cobaltochelatase CobS: cobS (CO657_18475); cobaltochelatase CobT: cobT (CO657_18470).

## Cobalamin biosynthesis, anaerobic, uroporphyrinogen III => sirohydrochlorin => cobyrinate a,c-diamide (module M00924, partly present)
Step 1: Uroporphyrinogen III <=> Precorrin 2. Reaction R03194 (cobA), as in step 1 of module M00925.
Step 2: Precorrin 2 <=> Sirohydrochlorin. Precorrin 2 + NAD+ <=> Sirohydrochlorin + NADH + H+ (R03947, EC 1.3.1.76). Catalysed by uroporphyrin-III C-methyltransferase / precorrin-2 dehydrogenase / sirohydrochlorin ferrochelatase: cobA.
Step 3: Sirohydrochlorin <=> Cobalt-sirohydrochlorin. Reaction R05807. No gene is listed for this step.
Step 4: Cobalt-sirohydrochlorin <=> Cobalt-factor III. Cobalt-sirohydrochlorin + S-Adenosyl-L-methionine <=> Cobalt-factor III + S-Adenosyl-L-homocysteine (R05808, EC 2.1.1.151). Catalysed by precorrin-2/cobalt-factor-2 C20-methyltransferase: CO657_32040.
Step 5: Cobalt-factor III <=> Cobalt-precorrin 4. S-Adenosyl-L-methionine + Cobalt-factor III + Reduced acceptor <=> S-Adenosyl-L-homocysteine + Cobalt-precorrin 4 + Acceptor (R11580, EC 2.1.1.272). Catalysed by precorrin-3B C17-methyltransferase / cobalt-factor III methyltransferase: CO657_32045.
Step 6: Cobalt-precorrin 4 <=> Cobalt-precorrin 5A. Cobalt-precorrin 4 + S-Adenosyl-L-methionine <=> Cobalt-precorrin 5A + S-Adenosyl-L-homocysteine (R05810, EC 2.1.1.271). Catalysed by precorrin-4/cobalt-precorrin-4 C11-methyltransferase: cobM.
Step 7: Cobalt-precorrin 5A <=> Cobalt-precorrin 5B. Cobalt-precorrin 5A + H2O <=> Cobalt-precorrin 5B + Acetaldehyde (R07772, EC 3.7.1.12). Catalysed by cobalt-precorrin 5A hydrolase: CO657_10865.
Step 8: Cobalt-precorrin 5B <=> Cobalt-precorrin 6. Reaction R07773. No gene is listed for this step.
Step 9: Cobalt-precorrin 6 <=> Cobalt-dihydro-precorrin 6. Reaction R05812. No gene is listed for this step.
Step 10: Cobalt-dihydro-precorrin 6 <=> Cobalt-precorrin 7. Cobalt-dihydro-precorrin 6 + S-Adenosyl-L-methionine <=> Cobalt-precorrin 7 + S-Adenosyl-L-homocysteine + CO2 (R07774, EC 2.1.1.196). Catalysed by precorrin-6B C5,15-methyltransferase / cobalt-precorrin-6B C5,C15-methyltransferase: CO657_32055.
Step 11: Cobalt-precorrin 7 <=> Cobalt-precorrin 8. Cobalt-precorrin 7 + S-Adenosyl-L-methionine <=> Cobalt-precorrin 8 + S-Adenosyl-L-homocysteine (R07775, EC 2.1.1.289). Catalysed by precorrin-6B C5,15-methyltransferase / cobalt-precorrin-6B C5,C15-methyltransferase: CO657_32055.
Step 12: Cobalt-precorrin 8 <=> Cobyrinate (R05814, EC 5.4.99.60). Catalysed by precorrin-8X/cobalt-precorrin-8 methylmutase: CO657_32035.
Step 13: Cobyrinate <=> Cob(II)yrinate a,c diamide. Cobyrinate + 2 L-Glutamine + 2 ATP + 2 H2O <=> Cob(II)yrinate a,c diamide + 2 L-Glutamate + 2 ADP + 2 Orthophosphate (R05815, EC 6.3.5.11). Catalysed by cobyrinic acid a,c-diamide synthase: CO657_10850.

## KDO2-lipid A biosynthesis, Raetz pathway, LpxL-LpxM type (module M00060, partly present)
Step 1: UDP-N-acetyl-alpha-D-glucosamine <=> UDP-3-O-(3-hydroxytetradecanoyl)-N-acetylglucosamine. (3R)-3-Hydroxytetradecanoyl-[acyl-carrier protein] + UDP-N-acetyl-alpha-D-glucosamine <=> Acyl-carrier protein + UDP-3-O-(3-hydroxytetradecanoyl)-N-acetylglucosamine (R04567, EC 2.3.1.129). Catalysed by UDP-N-acetylglucosamine acyltransferase: CO657_08120.
Step 2: UDP-3-O-(3-hydroxytetradecanoyl)-N-acetylglucosamine <=> UDP-3-O-(3-hydroxytetradecanoyl)-D-glucosamine. UDP-3-O-(3-hydroxytetradecanoyl)-N-acetylglucosamine + H2O <=> UDP-3-O-(3-hydroxytetradecanoyl)-D-glucosamine + Acetate (R04587, EC 3.5.1.108). Catalysed by UDP-3-O-[3-hydroxymyristoyl] N-acetylglucosamine deacetylase: CO657_13105.
Step 3: UDP-3-O-(3-hydroxytetradecanoyl)-D-glucosamine <=> UDP-2,3-bis(3-hydroxytetradecanoyl)glucosamine. UDP-3-O-(3-hydroxytetradecanoyl)-D-glucosamine + (3R)-3-Hydroxytetradecanoyl-[acyl-carrier protein] <=> UDP-2,3-bis(3-hydroxytetradecanoyl)glucosamine + Acyl-carrier protein (R04550, EC 2.3.1.191). Catalysed by UDP-3-O-[3-hydroxymyristoyl] glucosamine N-acyltransferase: lpxD (CO657_08110).
Step 4: UDP-2,3-bis(3-hydroxytetradecanoyl)glucosamine <=> Lipid X. UDP-2,3-bis(3-hydroxytetradecanoyl)glucosamine + H2O <=> UMP + Lipid X (R04549, EC 3.6.1.54). Catalysed by UDP-2,3-diacylglucosamine hydrolase: CO657_08125.
Step 5: UDP-2,3-bis(3-hydroxytetradecanoyl)glucosamine + Lipid X <=> Lipid A disaccharide. UDP-2,3-bis(3-hydroxytetradecanoyl)glucosamine + Lipid X <=> UDP + Lipid A disaccharide (R04606, EC 2.4.1.182). Catalysed by lipid-A-disaccharide synthase: CO657_08130.
Step 6: Lipid A disaccharide <=> 2,3,2'3'-Tetrakis(3-hydroxytetradecanoyl)-D-glucosaminyl-1,6-beta-D-glucosamine 1,4'-bisphosphate. ATP + Lipid A disaccharide <=> ADP + 2,3,2'3'-Tetrakis(3-hydroxytetradecanoyl)-D-glucosaminyl-1,6-beta-D-glucosamine 1,4'-bisphosphate (R04657, EC 2.7.1.130). Catalysed by tetraacyldisaccharide 4'-kinase: CO657_02540.
Step 7: 2,3,2'3'-Tetrakis(3-hydroxytetradecanoyl)-D-glucosaminyl-1,6-beta-D-glucosamine 1,4'-bisphosphate <=> 3-Deoxy-D-manno-octulosonyl-lipid IV(A). 2,3,2'3'-Tetrakis(3-hydroxytetradecanoyl)-D-glucosaminyl-1,6-beta-D-glucosamine 1,4'-bisphosphate + CMP-3-deoxy-D-manno-octulosonate <=> 3-Deoxy-D-manno-octulosonyl-lipid IV(A) + CMP (R04658, EC 2.4.99.12). Catalysed by 3-deoxy-D-manno-octulosonic-acid transferase: CO657_02530.
Step 8: 3-Deoxy-D-manno-octulosonyl-lipid IV(A) <=> KDO2-lipid IVA. 3-Deoxy-D-manno-octulosonyl-lipid IV(A) + CMP-3-deoxy-D-manno-octulosonate <=> KDO2-lipid IVA + CMP (R05074, EC 2.4.99.13). Catalysed by 3-deoxy-D-manno-octulosonic-acid transferase: CO657_02530.
Step 9: KDO2-lipid IVA <=> Lauroyl-KDO2-lipid IV(A). Dodecanoyl-[acyl-carrier protein] + KDO2-lipid IVA <=> Lauroyl-KDO2-lipid IV(A) + Acyl-carrier protein (R05146, EC 2.3.1.241). Catalysed by Kdo2-lipid IVA lauroyltransferase/acyltransferase: CO657_10790.
Step 10: Lauroyl-KDO2-lipid IV(A) <=> KDO2-lipid A. Reaction R05075. No gene is listed for this step.

## Cobalamin biosynthesis, cobyrinate a,c-diamide => cobalamin (module M00122, partly present)
Step 1: Cob(II)yrinate a,c diamide <=> Adenosyl cobyrinate a,c diamide. 2 ATP + 2 Cob(II)yrinate a,c diamide + [Reduced NADPH---hemoprotein reductase] <=> 2 Triphosphate + 2 Adenosyl cobyrinate a,c diamide + [Oxidized NADPH---hemoprotein reductase] (R12184, EC 2.5.1.17). Catalysed by cob(I)alamin adenosyltransferase: CO657_18305; cob(I)alamin adenosyltransferase: cobO (CO657_10885).
Step 2: Adenosyl cobyrinate a,c diamide <=> Adenosyl cobyrinate hexaamide. Adenosyl cobyrinate a,c diamide + 4 L-Glutamine + 4 ATP + 4 H2O <=> Adenosyl cobyrinate hexaamide + 4 L-Glutamate + 4 Orthophosphate + 4 ADP (R05225, EC 6.3.5.10). Catalysed by adenosylcobyric acid synthase: CO657_10920.
Step 3: Adenosyl cobyrinate hexaamide <=> Adenosyl cobinamide. ATP + Adenosyl cobyrinate hexaamide + (R)-1-Aminopropan-2-ol <=> ADP + Orthophosphate + Adenosyl cobinamide (R07302, EC 6.3.1.10). Catalysed by cobalamin biosynthesis protein CobC: CO657_10845; adenosylcobinamide-phosphate synthase: CO657_10840.
Step 4: Adenosyl cobinamide <=> Adenosyl cobinamide phosphate. Adenosyl cobinamide + ATP <=> Adenosyl cobinamide phosphate + ADP (R05221, EC 2.7.1.156). Catalysed by adenosylcobinamide kinase / adenosylcobinamide-phosphate guanylyltransferase: CO657_10900. Alternatively: Adenosyl cobinamide + GTP <=> Adenosyl cobinamide phosphate + GDP (R06558, EC 2.7.1.156). Catalysed by adenosylcobinamide kinase / adenosylcobinamide-phosphate guanylyltransferase: CO657_10900.
Alternative to steps 3-4: Adenosyl cobyrinate hexaamide <=> Adenosyl cobinamide phosphate. Adenosyl cobyrinate hexaamide + D-1-Aminopropan-2-ol O-phosphate + ATP <=> Adenosyl cobinamide phosphate + ADP + Orthophosphate (R06529, EC 6.3.1.10). Catalysed by cobalamin biosynthesis protein CobC: CO657_10845; adenosylcobinamide-phosphate synthase: CO657_10840.
Step 5: Adenosyl cobinamide phosphate <=> Adenosine-GDP-cobinamide. Adenosyl cobinamide phosphate + GTP <=> Adenosine-GDP-cobinamide + Diphosphate (R05222, EC 2.7.7.62). Catalysed by adenosylcobinamide kinase / adenosylcobinamide-phosphate guanylyltransferase: CO657_10900.
Step 6: New starting compound: Dimethylbenzimidazole <=> N1-(5-Phospho-alpha-D-ribosyl)-5,6-dimethylbenzimidazole. Nicotinate D-ribonucleotide + Dimethylbenzimidazole <=> Nicotinate + N1-(5-Phospho-alpha-D-ribosyl)-5,6-dimethylbenzimidazole + H+ (R04148, EC 2.4.2.21). Catalysed by nicotinate-nucleotide--dimethylbenzimidazole phosphoribosyltransferase: cobT (CO657_10595).
Step 7: N1-(5-Phospho-alpha-D-ribosyl)-5,6-dimethylbenzimidazole <=> alpha-Ribazole. Reaction R04594. No gene is listed for this step.
Step 8: Adenosine-GDP-cobinamide + alpha-Ribazole <=> Cobamide coenzyme. Cobamide coenzyme + GMP <=> Adenosine-GDP-cobinamide + alpha-Ribazole (R05223, EC 2.7.8.26). Catalysed by adenosylcobinamide-GDP ribazoletransferase: CO657_10600.

## Riboflavin biosynthesis, plants and bacteria, GTP => riboflavin/FMN/FAD (module M00125, partly present)
Step 1: GTP <=> 2,5-Diamino-6-(5-phospho-D-ribosylamino)pyrimidin-4(3H)-one. GTP + 4 H2O <=> Formate + 2,5-Diamino-6-(5-phospho-D-ribosylamino)pyrimidin-4(3H)-one + 2 Orthophosphate (R00425, EC 3.5.4.25). Catalysed by 3,4-dihydroxy 2-butanone 4-phosphate synthase / GTP cyclohydrolase II: ribB (CO657_03080).
Step 2: 2,5-Diamino-6-(5-phospho-D-ribosylamino)pyrimidin-4(3H)-one <=> 5-Amino-6-(5'-phosphoribosylamino)uracil. 2,5-Diamino-6-(5-phospho-D-ribosylamino)pyrimidin-4(3H)-one + H2O <=> 5-Amino-6-(5'-phosphoribosylamino)uracil + Ammonia (R03459, EC 3.5.4.26). Catalysed by diaminohydroxyphosphoribosylaminopyrimidine deaminase / 5-amino-6-(5-phosphoribosylamino)uracil reductase: ribD (CO657_05950).
Step 3: 5-Amino-6-(5'-phosphoribosylamino)uracil <=> 5-Amino-6-(5'-phospho-D-ribitylamino)uracil. 5-Amino-6-(5'-phospho-D-ribitylamino)uracil + NADP+ <=> 5-Amino-6-(5'-phosphoribosylamino)uracil + NADPH + H+ (R03458, EC 1.1.1.193). Catalysed by diaminohydroxyphosphoribosylaminopyrimidine deaminase / 5-amino-6-(5-phosphoribosylamino)uracil reductase: ribD.
Step 4: 5-Amino-6-(5'-phospho-D-ribitylamino)uracil <=> 5-Amino-6-(1-D-ribitylamino)uracil. Reaction R07280. No gene is listed for this step.
Step 5: New starting compound: D-Ribulose 5-phosphate <=> L-3,4-Dihydroxybutan-2-one 4-phosphate. D-Ribulose 5-phosphate <=> L-3,4-Dihydroxybutan-2-one 4-phosphate + Formate (R07281, EC 4.1.99.12). Catalysed by 3,4-dihydroxy 2-butanone 4-phosphate synthase: ribB (CO657_24030); 3,4-dihydroxy 2-butanone 4-phosphate synthase / GTP cyclohydrolase II: ribB.
Step 6: 5-Amino-6-(1-D-ribitylamino)uracil + L-3,4-Dihydroxybutan-2-one 4-phosphate <=> 6,7-Dimethyl-8-(D-ribityl)lumazine. 5-Amino-6-(1-D-ribitylamino)uracil + L-3,4-Dihydroxybutan-2-one 4-phosphate <=> 6,7-Dimethyl-8-(D-ribityl)lumazine + 2 H2O + Orthophosphate (R04457, EC 2.5.1.78). Catalysed by 6,7-dimethyl-8-ribityllumazine synthase: CO657_05980, CO657_12355.
Step 7: 6,7-Dimethyl-8-(D-ribityl)lumazine <=> Riboflavin. 2 6,7-Dimethyl-8-(D-ribityl)lumazine <=> Riboflavin + 5-Amino-6-(1-D-ribitylamino)uracil (R00066, EC 2.5.1.9). Catalysed by riboflavin synthase: CO657_05955.
Step 8: Riboflavin <=> FMN. ATP + Riboflavin <=> ADP + FMN (R00549, EC 2.7.1.26). Catalysed by riboflavin kinase / FMN adenylyltransferase: CO657_02475.
Step 9: FMN <=> FAD. ATP + FMN <=> Diphosphate + FAD (R00161, EC 2.7.7.2). Catalysed by riboflavin kinase / FMN adenylyltransferase: CO657_02475.

## Methionine biosynthesis, aspartate => homoserine => methionine (module M00017, partly present)
Step 1: L-Aspartate <=> 4-Phospho-L-aspartate. Reaction R00480 (CO657_18125, CO657_24940), as in step 1 of module M00016.
Step 2: 4-Phospho-L-aspartate <=> L-Aspartate 4-semialdehyde. Reaction R02291 (CO657_20085), as in step 2 of module M00016.
Step 3: L-Aspartate 4-semialdehyde <=> L-Homoserine. Reaction R01773 (CO657_07850, CO657_28660), as in step 3 of module M00018. Alternatively: Reaction R01775 (CO657_07850, CO657_28660), as in step 3 of module M00018.
Step 4: L-Homoserine <=> O-Succinyl-L-homoserine. Succinyl-CoA + L-Homoserine <=> CoA + O-Succinyl-L-homoserine (R01777, EC 2.3.1.46). Catalysed by homoserine O-succinyltransferase/O-acetyltransferase: CO657_19470.
Step 5: O-Succinyl-L-homoserine <=> L-Cystathionine. Reaction R03260. No gene is listed for this step.
Step 6: From the product of step 3: L-Homoserine <=> O-Phospho-L-homoserine. Reaction R01771 (CO657_03225, CO657_28705), as in step 4 of module M00018.
Step 7: O-Phospho-L-homoserine <=> L-Cystathionine. Reaction R13363. No gene is listed for this step.
Step 8: L-Cystathionine <=> L-Homocysteine. L-Cystathionine + H2O <=> L-Homocysteine + Ammonia + Pyruvate (R01286, EC 4.4.1.13). Catalysed by cysteine-S-conjugate beta-lyase: CO657_07975.
Step 9: L-Homocysteine <=> L-Methionine. 5-Methyltetrahydrofolate + L-Homocysteine <=> Tetrahydrofolate + L-Methionine (R00946, EC 2.1.1.13). Catalysed by 5-methyltetrahydrofolate--homocysteine methyltransferase: CO657_13465.

## C5 isoprenoid biosynthesis, non-mevalonate pathway (module M00096, partly present)
Step 1: D-Glyceraldehyde 3-phosphate + Pyruvate <=> 1-Deoxy-D-xylulose 5-phosphate. Pyruvate + D-Glyceraldehyde 3-phosphate <=> 1-Deoxy-D-xylulose 5-phosphate + CO2 (R05636, EC 2.2.1.7). Catalysed by 1-deoxy-D-xylulose-5-phosphate synthase: CO657_02905.
Step 2: 1-Deoxy-D-xylulose 5-phosphate <=> 2-C-Methyl-D-erythritol 4-phosphate. 2-C-Methyl-D-erythritol 4-phosphate + NADP+ <=> 1-Deoxy-D-xylulose 5-phosphate + NADPH + H+ (R05688, EC 1.1.1.267). Catalysed by 1-deoxy-D-xylulose-5-phosphate reductoisomerase: CO657_18575.
Step 3: 2-C-Methyl-D-erythritol 4-phosphate <=> 4-(Cytidine 5'-diphospho)-2-C-methyl-D-erythritol. 2-C-Methyl-D-erythritol 4-phosphate + CTP <=> 4-(Cytidine 5'-diphospho)-2-C-methyl-D-erythritol + Diphosphate (R05633, EC 2.7.7.60). Catalysed by 2-C-methyl-D-erythritol 4-phosphate cytidylyltransferase / 2-C-methyl-D-erythritol 2,4-cyclodiphosphate synthase: CO657_08230.
Step 4: 4-(Cytidine 5'-diphospho)-2-C-methyl-D-erythritol <=> 2-Phospho-4-(cytidine 5'-diphospho)-2-C-methyl-D-erythritol. 4-(Cytidine 5'-diphospho)-2-C-methyl-D-erythritol + ATP <=> 2-Phospho-4-(cytidine 5'-diphospho)-2-C-methyl-D-erythritol + ADP (R05634, EC 2.7.1.148). Catalysed by 4-diphosphocytidyl-2-C-methyl-D-erythritol kinase: CO657_02695.
Step 5: 2-Phospho-4-(cytidine 5'-diphospho)-2-C-methyl-D-erythritol <=> 2-C-Methyl-D-erythritol 2,4-cyclodiphosphate. 2-Phospho-4-(cytidine 5'-diphospho)-2-C-methyl-D-erythritol <=> 2-C-Methyl-D-erythritol 2,4-cyclodiphosphate + CMP (R05637, EC 4.6.1.12). Catalysed by 2-C-methyl-D-erythritol 4-phosphate cytidylyltransferase / 2-C-methyl-D-erythritol 2,4-cyclodiphosphate synthase: CO657_08230.
Step 6: 2-C-Methyl-D-erythritol 2,4-cyclodiphosphate <=> 1-Hydroxy-2-methyl-2-butenyl 4-diphosphate. 2-C-Methyl-D-erythritol 2,4-cyclodiphosphate + 2 Reduced ferredoxin <=> 1-Hydroxy-2-methyl-2-butenyl 4-diphosphate + H2O + 2 Oxidized ferredoxin (R08689, EC 1.17.7.1). Catalysed by (E)-4-hydroxy-3-methylbut-2-enyl-diphosphate synthase: CO657_19595. Alternatively: 1-Hydroxy-2-methyl-2-butenyl 4-diphosphate + H2O + Oxidized flavodoxin <=> 2-C-Methyl-D-erythritol 2,4-cyclodiphosphate + Reduced flavodoxin (R10859, EC 1.17.7.3). Catalysed by (E)-4-hydroxy-3-methylbut-2-enyl-diphosphate synthase: CO657_19595.
Step 7: 1-Hydroxy-2-methyl-2-butenyl 4-diphosphate <=> Isopentenyl diphosphate. Reaction R05884. No gene is listed for this step.
Step 8: Isopentenyl diphosphate <=> Dimethylallyl diphosphate (R01123, EC 5.3.3.2). Catalysed by isopentenyl-diphosphate Delta-isomerase: CO657_23615, CO657_25220.

## Pimeloyl-ACP biosynthesis, BioC-BioH pathway, malonyl-ACP => pimeloyl-ACP (module M00572, partly present)
Step 1: Malonyl-[acyl-carrier protein] <=> Malonyl-[acp] methyl ester. Reaction R09543. No gene is listed for this step.
Step 2: Malonyl-[acp] methyl ester <=> 3-Ketoglutaryl-[acp] methyl ester. Malonyl-[acp] methyl ester + Malonyl-[acyl-carrier protein] <=> 3-Ketoglutaryl-[acp] methyl ester + CO2 + Acyl-carrier protein (R10115, EC 2.3.1.179, 2.3.1.41). Catalysed by 3-oxoacyl-[acyl-carrier-protein] synthase I: CO657_20915; 3-oxoacyl-[acyl-carrier-protein] synthase II: fabF, CO657_10800, CO657_10805.
Step 3: 3-Ketoglutaryl-[acp] methyl ester <=> 3-Hydroxyglutaryl-[acp] methyl ester. 3-Ketoglutaryl-[acp] methyl ester + NADPH + H+ <=> 3-Hydroxyglutaryl-[acp] methyl ester + NADP+ (R10116, EC 1.1.1.100). Catalysed by 3-oxoacyl-[acyl-carrier protein] reductase: CO657_03845, CO657_05030, fabG, CO657_15895, CO657_18695, CO657_27705, CO657_30055, CO657_32835.
Step 4: 3-Hydroxyglutaryl-[acp] methyl ester <=> Enoylglutaryl-[acp] methyl ester. 3-Hydroxyglutaryl-[acp] methyl ester <=> Enoylglutaryl-[acp] methyl ester + H2O (R10117, EC 4.2.1.59). Catalysed by 3-hydroxyacyl-[acyl-carrier-protein] dehydratase: fabZ, CO657_10810, CO657_21625.
Step 5: Enoylglutaryl-[acp] methyl ester <=> Glutaryl-[acp] methyl ester. Enoylglutaryl-[acp] methyl ester + NADPH + H+ <=> Glutaryl-[acp] methyl ester + NADP+ (R10118, EC 1.3.1.10). Catalysed by enoyl-[acyl-carrier protein] reductase I: fabI.
Step 6: Glutaryl-[acp] methyl ester <=> 3-Ketopimeloyl-[acp] methyl ester. Glutaryl-[acp] methyl ester + Malonyl-[acyl-carrier protein] <=> 3-Ketopimeloyl-[acp] methyl ester + CO2 + Acyl-carrier protein (R10119, EC 2.3.1.179, 2.3.1.41). Catalysed by 3-oxoacyl-[acyl-carrier-protein] synthase I: CO657_20915; 3-oxoacyl-[acyl-carrier-protein] synthase II: fabF, CO657_10800, CO657_10805.
Step 7: 3-Ketopimeloyl-[acp] methyl ester <=> 3-Hydroxypimeloyl-[acp] methyl ester. 3-Ketopimeloyl-[acp] methyl ester + NADPH + H+ <=> 3-Hydroxypimeloyl-[acp] methyl ester + NADP+ (R10120, EC 1.1.1.100). Catalysed by 3-oxoacyl-[acyl-carrier protein] reductase: CO657_03845, CO657_05030, fabG, CO657_15895, CO657_18695, CO657_27705, CO657_30055, CO657_32835.
Step 8: 3-Hydroxypimeloyl-[acp] methyl ester <=> Enoylpimeloyl-[acp] methyl ester. 3-Hydroxypimeloyl-[acp] methyl ester <=> Enoylpimeloyl-[acp] methyl ester + H2O (R10121, EC 4.2.1.59). Catalysed by 3-hydroxyacyl-[acyl-carrier-protein] dehydratase: fabZ, CO657_10810, CO657_21625.
Step 9: Enoylpimeloyl-[acp] methyl ester <=> Pimeloyl-[acyl-carrier protein] methyl ester. Enoylpimeloyl-[acp] methyl ester + NADPH + H+ <=> Pimeloyl-[acyl-carrier protein] methyl ester + NADP+ (R10122, EC 1.3.1.10). Catalysed by enoyl-[acyl-carrier protein] reductase I: fabI.
Step 10: Pimeloyl-[acyl-carrier protein] methyl ester <=> Pimeloyl-[acyl-carrier protein]. Reaction R09725. No gene is listed for this step.

## Leucine degradation, leucine => acetoacetate + acetyl-CoA (module M00036, partly present)
Step 1: L-Leucine <=> 4-Methyl-2-oxopentanoate. L-Leucine + 2-Oxoglutarate <=> 4-Methyl-2-oxopentanoate + L-Glutamate (R01090, EC 2.6.1.42). Catalysed by branched-chain amino acid aminotransferase: CO657_04455, CO657_12580.
Step 2: 4-Methyl-2-oxopentanoate + Enzyme N6-(lipoyl)lysine => [Dihydrolipoyllysine-residue (2-methylpropanoyl)transferase] S-(3-methylbutanoyl)dihydrolipoyllysine. 4-Methyl-2-oxopentanoate + Thiamin diphosphate <=> 3-Methyl-1-hydroxybutyl-ThPP + CO2 (R07601, EC 1.2.4.4). Catalysed by 2-oxoisovalerate dehydrogenase E1 component subunit alpha: CO657_35170; 2-oxoisovalerate dehydrogenase E1 component subunit beta: CO657_35175. Then: 3-Methyl-1-hydroxybutyl-ThPP + Enzyme N6-(lipoyl)lysine <=> [Dihydrolipoyllysine-residue (2-methylpropanoyl)transferase] S-(3-methylbutanoyl)dihydrolipoyllysine + Thiamin diphosphate (R07602, EC 1.2.4.4). Catalysed by 2-oxoisovalerate dehydrogenase E1 component subunit alpha: CO657_35170; 2-oxoisovalerate dehydrogenase E1 component subunit beta: CO657_35175.
Step 3: [Dihydrolipoyllysine-residue (2-methylpropanoyl)transferase] S-(3-methylbutanoyl)dihydrolipoyllysine <=> 3-Methylbutanoyl-CoA + Enzyme N6-(dihydrolipoyl)lysine. 3-Methylbutanoyl-CoA + Enzyme N6-(dihydrolipoyl)lysine <=> CoA + [Dihydrolipoyllysine-residue (2-methylpropanoyl)transferase] S-(3-methylbutanoyl)dihydrolipoyllysine (R04097, EC 2.3.1.168). Catalysed by 2-oxoisovalerate dehydrogenase E2 component (dihydrolipoyl transacylase): CO657_35180.
Step 4: Enzyme N6-(dihydrolipoyl)lysine <=> Enzyme N6-(lipoyl)lysine. Reaction R07618 (lpdA, CO657_18805), as in step 6 of module M00009.
Step 5: From the product of step 3: 3-Methylbutanoyl-CoA <=> 3-Methylcrotonyl-CoA. 3-Methylbutanoyl-CoA + FAD <=> 3-Methylcrotonyl-CoA + FADH2 (R04095, EC 1.3.8.4, 1.3.8.7). Catalysed by acyl-CoA dehydrogenase: CO657_19420, CO657_24970, CO657_34190; isovaleryl-CoA dehydrogenase: CO657_35140.
Step 6: 3-Methylcrotonyl-CoA <=> 3-Methylglutaconyl-CoA. ATP + 3-Methylcrotonyl-CoA + HCO3- <=> ADP + Orthophosphate + 3-Methylglutaconyl-CoA (R04138, EC 6.4.1.4). Catalysed by 3-methylcrotonyl-CoA carboxylase alpha subunit: CO657_35130; 3-methylcrotonyl-CoA carboxylase beta subunit: CO657_35135.
Step 7: 3-Methylglutaconyl-CoA <=> (S)-3-Hydroxy-3-methylglutaryl-CoA. Reaction R02085. No gene is listed for this step.
Step 8: (S)-3-Hydroxy-3-methylglutaryl-CoA <=> Acetoacetate. Reaction R01360. No gene is listed for this step.

## Lysine degradation, bacteria, L-lysine => glutarate => succinate/acetyl-CoA (module M00957, partly present)
Step 1: L-Lysine <=> 5-Aminopentanamide. Reaction R00449. No gene is listed for this step.
Step 2: 5-Aminopentanamide <=> 5-Aminopentanoate. Reaction R02273. No gene is listed for this step.
Step 3: 5-Aminopentanoate <=> 5-Oxopentanoate. 5-Aminopentanoate + 2-Oxoglutarate <=> 5-Oxopentanoate + L-Glutamate (R02274, EC 2.6.1.48). Catalysed by 4-aminobutyrate aminotransferase / (S)-3-amino-2-methylpropionate transaminase / 5-aminovalerate transaminase: CO657_23485, CO657_31000.
Step 4: 5-Oxopentanoate <=> Glutarate. 5-Oxopentanoate + NAD+ + H2O <=> Glutarate + NADH + H+ (R02401, EC 1.2.1.20). Catalysed by succinate-semialdehyde dehydrogenase / glutarate-semialdehyde dehydrogenase: CO657_03045, CO657_20745, CO657_24345, CO657_33770, CO657_33925, CO657_34980.
Step 5: Glutarate + 2-Oxoglutarate <=> (S)-2-Hydroxyglutarate + Succinate. Reaction R12216. No gene is listed for this step.
Step 6: (S)-2-Hydroxyglutarate <=> 2-Oxoglutarate. Reaction R12217. No gene is listed for this step.
Step 7: From the product of step 4: Glutarate <=> Glutaryl-CoA. Glutarate + Succinyl-CoA <=> Glutaryl-CoA + Succinate (R13035, EC 2.8.3.-). Catalysed by glutaryl-CoA transferase: CO657_13305.
Step 8: Glutaryl-CoA <=> Crotonoyl-CoA. Glutaryl-CoA + Electron-transferring flavoprotein <=> Crotonoyl-CoA + Reduced electron-transferring flavoprotein + CO2 (R02488, EC 1.3.8.6). Catalysed by glutaryl-CoA dehydrogenase: CO657_29790.
Step 9: Crotonoyl-CoA <=> (S)-3-Hydroxybutanoyl-CoA. Reaction R03026 (CO657_22270, CO657_06945, CO657_01130), as in step 26 of module M00087.
Step 10: (S)-3-Hydroxybutanoyl-CoA <=> Acetoacetyl-CoA. Reaction R01975 (CO657_01130), as in step 27 of module M00087.
Step 11: Acetoacetyl-CoA <=> Acetyl-CoA. Reaction R00238 (CO657_01120, CO657_19550, CO657_28250, CO657_35160), as in step 28 of module M00087.

## De novo pyrimidine biosynthesis, glutamine (+ PRPP) => UMP (module M00051, partly present)
Step 1: L-Glutamine <=> Carbamoyl phosphate. 2 ATP + L-Glutamine + HCO3- + H2O <=> 2 ADP + Orthophosphate + L-Glutamate + Carbamoyl phosphate (R00575, EC 6.3.5.5). Catalysed by carbamoyl-phosphate synthase large subunit: CO657_13875; carbamoyl-phosphate synthase small subunit: CO657_13840.
Step 2: Carbamoyl phosphate <=> N-Carbamoyl-L-aspartate. Carbamoyl phosphate + L-Aspartate <=> Orthophosphate + N-Carbamoyl-L-aspartate (R01397, EC 2.1.3.2). Catalysed by aspartate carbamoyltransferase catalytic subunit: CO657_06535.
Step 3: N-Carbamoyl-L-aspartate <=> (S)-Dihydroorotate. (S)-Dihydroorotate + H2O <=> N-Carbamoyl-L-aspartate (R01993, EC 3.5.2.3). Catalysed by dihydroorotase: CO657_00660, CO657_06530, CO657_29675.
Step 4: (S)-Dihydroorotate <=> Orotate. (S)-Dihydroorotate + Quinone <=> Orotate + Hydroquinone (R01868, EC 1.3.5.2). Catalysed by dihydroorotate dehydrogenase: CO657_01005.
Step 5: Orotate + 5-Phospho-alpha-D-ribose 1-diphosphate <=> Orotidine 5'-phosphate. Orotidine 5'-phosphate + Diphosphate <=> Orotate + 5-Phospho-alpha-D-ribose 1-diphosphate (R01870, EC 2.4.2.10). Catalysed by orotate phosphoribosyltransferase: CO657_00685.
Step 6: Orotidine 5'-phosphate <=> UMP. Orotidine 5'-phosphate <=> UMP + CO2 (R00965, EC 4.1.1.23). Catalysed by orotidine-5'-phosphate decarboxylase: CO657_22045.

## Ubiquinone biosynthesis, prokaryotes, chorismate (+ polyprenyl-PP) => ubiquinol (module M00117, partly present)
Step 1: Chorismate <=> 4-Hydroxybenzoate. Reaction R01302. No gene is listed for this step.
Step 2: 4-Hydroxybenzoate + all-trans-Polyprenyl diphosphate <=> 4-Hydroxy-3-polyprenylbenzoate. all-trans-Polyprenyl diphosphate + 4-Hydroxybenzoate <=> 4-Hydroxy-3-polyprenylbenzoate + Diphosphate (R05000, EC 2.5.1.39). Catalysed by 4-hydroxybenzoate polyprenyltransferase: CO657_02800.
Step 3: 4-Hydroxy-3-polyprenylbenzoate <=> 2-Polyprenylphenol. Reaction R04985. No gene is listed for this step.
Step 4: 2-Polyprenylphenol <=> 2-Polyprenyl-6-hydroxyphenol. Reaction R08768. No gene is listed for this step.
Step 5: 2-Polyprenyl-6-hydroxyphenol <=> 2-Polyprenyl-6-methoxyphenol. 2-Polyprenyl-6-hydroxyphenol + S-Adenosyl-L-methionine <=> 2-Polyprenyl-6-methoxyphenol + S-Adenosyl-L-homocysteine (R08769, EC 2.1.1.222). Catalysed by 2-polyprenyl-6-hydroxyphenyl methylase / 3-demethylubiquinone-9 3-methyltransferase: ubiG (CO657_18130).
Step 6: 2-Polyprenyl-6-methoxyphenol <=> 2-Methoxy-6-all-trans-polyprenyl-1,4-benzoquinol. 2-Polyprenyl-6-methoxyphenol + Oxygen <=> 2-Methoxy-6-all-trans-polyprenyl-1,4-benzoquinol + H2O (R12658, EC 1.14.13.-). Catalysed by 2-octaprenyl-6-methoxyphenol hydroxylase: CO657_08320, CO657_19300.
Step 7: 2-Methoxy-6-all-trans-polyprenyl-1,4-benzoquinol <=> 5-Methoxy-2-methyl-3-(all-trans-polyprenyl)benzene-1,4-diol. S-Adenosyl-L-methionine + 2-Methoxy-6-all-trans-polyprenyl-1,4-benzoquinol <=> S-Adenosyl-L-homocysteine + 5-Methoxy-2-methyl-3-(all-trans-polyprenyl)benzene-1,4-diol (R09737, EC 2.1.1.201). Catalysed by demethylmenaquinone methyltransferase / 2-methoxy-6-polyprenyl-1,4-benzoquinol methylase: ubiE (CO657_22260).
Step 8: 5-Methoxy-2-methyl-3-(all-trans-polyprenyl)benzene-1,4-diol <=> 3-Demethylubiquinol. 5-Methoxy-2-methyl-3-(all-trans-polyprenyl)benzene-1,4-diol + Reduced acceptor + Oxygen <=> 3-Demethylubiquinol + Acceptor + H2O (R12067, EC 1.14.99.60). Catalysed by 3-demethoxyubiquinol 3-hydroxylase: CO657_11710.
Step 9: 3-Demethylubiquinol <=> Ubiquinol. S-Adenosyl-L-methionine + 3-Demethylubiquinol <=> S-Adenosyl-L-homocysteine + Ubiquinol (R12657, EC 2.1.1.64). Catalysed by 2-polyprenyl-6-hydroxyphenyl methylase / 3-demethylubiquinone-9 3-methyltransferase: ubiG.

## Lysine degradation, bacteria, L-lysine => D-lysine => succinate (module M00960, partly present)
Step 1: L-Lysine <=> D-Lysine. Reaction R00460. No gene is listed for this step.
Step 2: D-Lysine <=> 6-Amino-2-oxohexanoate (R13034). Catalysed by D-lysine oxidase: CO657_02065.
Step 3: 6-Amino-2-oxohexanoate <=> Delta1-Piperideine-2-carboxylate. 6-Amino-2-oxohexanoate <=> Delta1-Piperideine-2-carboxylate + H2O (R04175). Non-enzymatic.
Step 4: Delta1-Piperideine-2-carboxylate <=> L-Pipecolate. L-Pipecolate + NADP+ <=> Delta1-Piperideine-2-carboxylate + NADPH + H+ (R02203, EC 1.5.1.21). Catalysed by delta1-piperideine-2-carboxylate reductase: CO657_33180.
